A3M17 (sirno/niche_expansion_data): PHAs Metabolism
Organism: an organism or community that the file does not name
14 reactions and 1 gene.
The model file names no subsystems; reactions are grouped by the subsystem or pathway that their identifiers have in BiGG, VMH, KEGG or MetaCyc, so a group may be only a fragment of its pathway.

1. DPHAPC100
   CoA + C10:0-Medium-chain length Polyhydroxyalkanoate. -> (R)-Hydroxydecanoyl-CoA + Medium-chain length Polyhydroxyalkanoate growing.  (cytosol)

2. PHAPC100
   (R)-Hydroxydecanoyl-CoA + Medium-chain length Polyhydroxyalkanoate growing. -> CoA + C10:0-Medium-chain length Polyhydroxyalkanoate.  (cytosol)
   Genes: SEED_fig_6666666_289164_peg_419

3. PHAPC120
   (R)-3-Hydroxydodecanoyl-CoA + Medium-chain length Polyhydroxyalkanoate growing. -> CoA + C12:0-Medium-chain length Polyhydroxyalkanoate.  (cytosol)
   Genes: SEED_fig_6666666_289164_peg_419

4. DPHAPC120
   CoA + C12:0-Medium-chain length Polyhydroxyalkanoate. -> (R)-3-Hydroxydodecanoyl-CoA + Medium-chain length Polyhydroxyalkanoate growing.  (cytosol)

5. PHAPC121
   (R)-Hydroxydodecanoyl-5-en-CoA + Medium-chain length Polyhydroxyalkanoate growing. -> CoA + C12:1-Medium-chain length Polyhydroxyalkanoate.  (cytosol)
   Genes: SEED_fig_6666666_289164_peg_419

6. DPHAPC121
   CoA + C12:1-Medium-chain length Polyhydroxyalkanoate. -> (R)-Hydroxydodecanoyl-5-en-CoA + Medium-chain length Polyhydroxyalkanoate growing.  (cytosol)

7. PHAPC140
   (R)-3-hydroxytetradecanoyl-coa + Medium-chain length Polyhydroxyalkanoate growing. -> CoA + C14:0-Medium-chain length Polyhydroxyalkanoate.  (cytosol)
   Genes: SEED_fig_6666666_289164_peg_419

8. DPHAPC140
   CoA + C14:0-Medium-chain length Polyhydroxyalkanoate. -> (R)-3-hydroxytetradecanoyl-coa + Medium-chain length Polyhydroxyalkanoate growing.  (cytosol)

9. PHAPC141
   (R)-3-hydroxy-cis-myristol-7-eoyl-CoA + Medium-chain length Polyhydroxyalkanoate growing. -> CoA + C14:1-Medium-chain length Polyhydroxyalkanoate.  (cytosol)
   Genes: SEED_fig_6666666_289164_peg_419

10. DPHAPC141
   CoA + C14:1-Medium-chain length Polyhydroxyalkanoate. -> (R)-3-hydroxy-cis-myristol-7-eoyl-CoA + Medium-chain length Polyhydroxyalkanoate growing.  (cytosol)

11. PHAPC60
   (R)-Hydroxyhexanoyl-CoA + Medium-chain length Polyhydroxyalkanoate growing. -> CoA + C6:0-Medium-chain length Polyhydroxyalkanoate  (cytosol)
   Genes: SEED_fig_6666666_289164_peg_419

12. DPHAPC60
   CoA + C6:0-Medium-chain length Polyhydroxyalkanoate -> (R)-Hydroxyhexanoyl-CoA + Medium-chain length Polyhydroxyalkanoate growing.  (cytosol)

13. PHAPC80
   (R)-Hydroxyoctanoyl-CoA + Medium-chain length Polyhydroxyalkanoate growing. -> CoA + C8:0-Medium-chain length Polyhydroxyalkanoate.  (cytosol)
   Genes: SEED_fig_6666666_289164_peg_419

14. DPHAPC80
   CoA + C8:0-Medium-chain length Polyhydroxyalkanoate. -> (R)-Hydroxyoctanoyl-CoA + Medium-chain length Polyhydroxyalkanoate growing.  (cytosol)